Cardiolipin Biosynthesis CL(16:1(9Z)/20:5(5Z,8Z,11Z,14Z,17Z)/22:5(7Z,10Z,13Z,16Z,19Z)/20:5(5Z,8Z,11Z,14Z,17Z)) (PW213021)

Organism: Homo sapiens
Category: Metabolic

Description:
Cardiolipin (CL) is an important component of the inner mitochondrial membrane where it constitutes about 20% of the total lipid composition. It is essential for the optimal function of numerous enzymes that are involved in mitochondrial energy metabolism (Wikipedia). Cardiolipin biosynthesis occurs mainly in the mitochondria, but there also exists an alternative synthesis route for CDP-diacylglycerol that takes place in the endoplasmic reticulum. This second route may supplement this pathway. All membrane-localized enzymes are coloured dark green in the image. First, dihydroxyacetone phosphate (or glycerone phosphate) from glycolysis is used by the cytosolic enzyme glycerol-3-phosphate dehydrogenase [NAD(+)] to synthesize sn-glycerol 3-phosphate. Second, the mitochondrial outer membrane enzyme glycerol-3-phosphate acyltransferase esterifies an acyl-group to the sn-1 position of sn-glycerol 3-phosphate to form 1-acyl-sn-glycerol 3-phosphate (lysophosphatidic acid or LPA). Third, the enzyme 1-acyl-sn-glycerol-3-phosphate acyltransferase converts LPA into phosphatidic acid (PA or 1,2-diacyl-sn-glycerol 3-phosphate) by esterifying an acyl-group to the sn-2 position of the glycerol backbone. PA is then transferred to the inner mitochondrial membrane to continue cardiolipin synthesis. Fourth, magnesium-dependent phosphatidate cytidylyltransferase catalyzes the conversion of PA into CDP-diacylglycerol. Fifth, CDP-diacylglycerol--glycerol-3-phosphate 3-phosphatidyltransferase synthesizes phosphatidylglycerophosphate (PGP). Sixth, phosphatidylglycerophosphatase and protein-tyrosine phosphatase dephosphorylates PGP to form phosphatidylglycerol (PG). Last, cardiolipin synthase catalyzes the synthesis of cardiolipin by transferring a phosphatidyl group from a second CDP-diacylglycerol to PG. It requires a divalent metal cation cofactor.

Proteins:
Glycerol-3-phosphate dehydrogenase [NAD(+)], cytoplasmic (GPD1, P21695); 1-Acyl-sn-glycerol-3-phosphate acyltransferase epsilon (AGPAT5, Q9NUQ2); Phosphatidate cytidylyltransferase 2 (CDS2, O95674); CDP-diacylglycerol--glycerol-3-phosphate 3-phosphatidyltransferase, mitochondrial (PGS1, Q32NB8); Phosphatidylglycerophosphatase and protein-tyrosine phosphatase 1 (PTPMT1, Q8WUK0); Cardiolipin synthase (CRLS1, Q9UJA2); Glycerol-3-phosphate acyltransferase

Genes in the diagram:
GPAM

Metabolites:
CDP-DG(16:1(9Z)/20:5(5Z,8Z,11Z,14Z,17Z)); Coenzyme A; Cytidine monophosphate; Cytidine triphosphate; Dihydroxyacetone phosphate; Eicosapentaenoyl-CoA; Glycerol 3-phosphate; Hydrogen Ion; LysoPA(16:1(9Z)/0:0); NAD; NADH; PA(16:1(9Z)/20:5(5Z,8Z,11Z,14Z,17Z)); PG(16:0/16:0); PGP(16:1(9Z)/20:5(5Z,8Z,11Z,14Z,17Z)); Phosphate; Pyrophosphate; Water

Reactions among these elements:
1. Dihydroxyacetone phosphate + NADH => Glycerol 3-phosphate + NAD; enzyme: Glycerol-3-phosphate dehydrogenase [NAD(+)], cytoplasmic (GPD1)
2. CDP-DG(16:1(9Z)/20:5(5Z,8Z,11Z,14Z,17Z)) + Glycerol 3-phosphate => PGP(16:1(9Z)/20:5(5Z,8Z,11Z,14Z,17Z)) + Cytidine monophosphate; enzyme: CDP-diacylglycerol--glycerol-3-phosphate 3-phosphatidyltransferase, mitochondrial
3. LysoPA(16:1(9Z)/0:0) + Eicosapentaenoyl-CoA => Coenzyme A + PA(16:1(9Z)/20:5(5Z,8Z,11Z,14Z,17Z)); enzyme: 1-Acyl-sn-glycerol-3-phosphate acyltransferase epsilon

References:
PMID 16678169, PMID 21173190, PMID 22409430, PMID 16460752